Cardiolipin Biosynthesis CL(18:1(9Z)/18:1(9Z)/18:1(11Z)/18:2(9Z,12Z)) (SMP0084757, PW085775)

Organism: Caenorhabditis elegans
Category: Metabolic

Reactions and transport:
1. NADH + Dihydroxyacetone phosphate + Hydrogen Ion => NAD + Glycerol 3-phosphate; catalyst: Glycerol-3-phosphate dehydrogenase [NAD(+)], cytoplasmic (gpdh-2)
2. Oleoyl-CoA + Glycerol 3-phosphate => Coenzyme A + LPA(18:1(9Z)/0:0); catalyst: Probable glycerol-3-phosphate acyltransferase, mitochondrial (acl-6)
3. LPA(18:1(9Z)/0:0) + Oleoyl-CoA => Coenzyme A + PA(18:1(9Z)/18:1(9Z)); catalyst: Putative 1-acyl-sn-glycerol-3-phosphate acyltransferase acl-1 (acl-1)
4. Transport: PA(18:1(9Z)/18:1(9Z)) [Mitochondrial Outer Membrane] => PA(18:1(9Z)/18:1(9Z)) [Mitochondrial Inner Membrane]
5. Cytidine triphosphate + PA(18:1(9Z)/18:1(9Z)) => CDP-DG(18:1(9Z)/18:1(9Z)) + Pyrophosphate; catalyst: Phosphatidate cytidylyltransferase (cdgs-1); EC 2.7.7.41
6. CDP-DG(18:1(9Z)/18:1(9Z)) + Glycerol 3-phosphate => Cytidine monophosphate + PGP(18:1(9Z)/18:1(9Z)); catalyst: CDP-diacylglycerol--glycerol-3-phosphate 3-phosphatidyltransferase (pgs-1); EC 2.7.8.5
7. Water + PGP(18:1(9Z)/18:1(9Z)) => PG(18:1(9Z)/18:1(9Z)) + Phosphate; catalyst: Uncharacterized protein (F13D11.3)
8. PG(18:1(9Z)/18:1(9Z)) + CDP-DG(18:1(11Z)/18:2(9Z,12Z)) => Cytidine monophosphate + CL(18:1(9Z)/18:1(9Z)/18:1(11Z)/18:2(9Z,12Z)); catalyst: Probable cardiolipin synthase (CMP-forming) (crls-1)

Linked pathways:
Glycolysis via Dihydroxyacetone phosphate

Proteins:
Probable glycerol-3-phosphate dehydrogenase 2 (gpdh-2, P34517); Probable cardiolipin synthase (CMP-forming) (crls-1, O01916); Uncharacterized protein (F13D11.3, Q19388); CDP-diacylglycerol--glycerol-3-phosphate 3-phosphatidyltransferase (pgs-1, Q9BL79); Phosphatidate cytidylyltransferase (cdgs-1, P53439); Putative 1-acyl-sn-glycerol-3-phosphate acyltransferase acl-1 (acl-1, Q93841); Probable glycerol-3-phosphate acyltransferase, mitochondrial (acl-6, Q22949)

Metabolites:
CDP-DG(18:1(11Z)/18:2(9Z,12Z)); CDP-DG(18:1(9Z)/18:1(9Z)); CL(18:1(9Z)/18:1(9Z)/18:1(11Z)/18:2(9Z,12Z)); Coenzyme A; Cytidine monophosphate; Cytidine triphosphate; Dihydroxyacetone phosphate; Glycerol 3-phosphate; Hydrogen Ion; LPA(18:1(9Z)/0:0); NAD; NADH; Oleoyl-CoA; PA(18:1(9Z)/18:1(9Z)); PG(18:1(9Z)/18:1(9Z)); PGP(18:1(9Z)/18:1(9Z)); Phosphate; Pyrophosphate; Water

Summary:
Cardiolipin (CL) is an important component of the inner mitochondrial membrane where it constitutes about 20% of the total lipid composition. It is essential for the optimal function of numerous enzymes that are involved in mitochondrial energy metabolism (Wikipedia). Cardiolipin biosynthesis occurs mainly in the mitochondria, but there also exists an alternative synthesis route for CDP-diacylglycerol that takes place in the endoplasmic reticulum. This second route may supplement this pathway. All membrane-localized enzymes are coloured dark green in the image. First, dihydroxyacetone phosphate (or glycerone phosphate) from glycolysis is used by the cytosolic enzyme glycerol-3-phosphate dehydrogenase [NAD(+)] to synthesize sn-glycerol 3-phosphate. Second, the mitochondrial outer membrane enzyme glycerol-3-phosphate acyltransferase esterifies an acyl-group to the sn-1 position of sn-glycerol 3-phosphate to form 1-acyl-sn-glycerol 3-phosphate (lysophosphatidic acid or LPA). Third, the enzyme 1-acyl-sn-glycerol-3-phosphate acyltransferase converts LPA into phosphatidic acid (PA or 1,2-diacyl-sn-glycerol 3-phosphate) by esterifying an acyl-group to the sn-2 position of the glycerol backbone. PA is then transferred to the inner mitochondrial membrane to continue cardiolipin synthesis. Fourth, magnesium-dependent phosphatidate cytidylyltransferase catalyzes the conversion of PA into CDP-diacylglycerol. Fifth, CDP-diacylglycerol--glycerol-3-phosphate 3-phosphatidyltransferase synthesizes phosphatidylglycerophosphate (PGP). Sixth, phosphatidylglycerophosphatase and protein-tyrosine phosphatase dephosphorylates PGP to form phosphatidylglycerol (PG). Last, cardiolipin synthase catalyzes the synthesis of cardiolipin by transferring a phosphatidyl group from a second CDP-diacylglycerol to PG.